# Cardiolipin Biosynthesis CL(18:0/18:2(9Z,12Z)/18:3(9Z,12Z,15Z)/18:3(9Z,12Z,15Z)) (SMP0099217, PW100240)

Organism: Drosophila melanogaster
Category: Metabolite Pathway / Metabolic

## Description
Cardiolipin (CL) is an important component of the inner mitochondrial membrane where it constitutes about 20% of the total lipid composition. It is essential for the optimal function of numerous enzymes that are involved in mitochondrial energy metabolism (Wikipedia). Cardiolipin biosynthesis occurs mainly in the mitochondria, but there also exists an alternative synthesis route for CDP-diacylglycerol that takes place in the endoplasmic reticulum. This second route may supplement this pathway. All membrane-localized enzymes are coloured dark green in the image. First, dihydroxyacetone phosphate (or glycerone phosphate) from glycolysis is used by the cytosolic enzyme glycerol-3-phosphate dehydrogenase [NAD(+)] to synthesize sn-glycerol 3-phosphate. Second, the mitochondrial outer membrane enzyme glycerol-3-phosphate acyltransferase esterifies an acyl-group to the sn-1 position of sn-glycerol 3-phosphate to form 1-acyl-sn-glycerol 3-phosphate (lysophosphatidic acid or LPA). Third, the enzyme 1-acyl-sn-glycerol-3-phosphate acyltransferase converts LPA into phosphatidic acid (PA or 1,2-diacyl-sn-glycerol 3-phosphate) by esterifying an acyl-group to the sn-2 position of the glycerol backbone. PA is then transferred to the inner mitochondrial membrane to continue cardiolipin synthesis. Fourth, magnesium-dependent phosphatidate cytidylyltransferase catalyzes the conversion of PA into CDP-diacylglycerol. Fifth, CDP-diacylglycerol--glycerol-3-phosphate 3-phosphatidyltransferase synthesizes phosphatidylglycerophosphate (PGP). Sixth, phosphatidylglycerophosphatase and protein-tyrosine phosphatase dephosphorylates PGP to form phosphatidylglycerol (PG). Last, cardiolipin synthase catalyzes the synthesis of cardiolipin by transferring a phosphatidyl group from a second CDP-diacylglycerol to PG. It requires a divalent metal cation cofactor.

## Steps
1. NADH + Dihydroxyacetone phosphate + Hydrogen Ion => NAD + Glycerol 3-phosphate; catalysed by Glycerol-3-phosphate dehydrogenase [NAD(+)], cytoplasmic (Gpdh)
2. Stearoyl-CoA + Glycerol 3-phosphate => Coenzyme A + LPA(18:0/0:0); catalysed by BcDNA.GH07066 (mino)
3. Linoleoyl-CoA + LPA(18:0/0:0) => Coenzyme A + PA(18:0/18:2(9Z,12Z)); catalysed by 1-acyl-sn-glycerol-3-phosphate acyltransferase (Agpat1)
4. Transport: PA(18:0/18:2(9Z,12Z)) [Mitochondrial Outer Membrane] => PA(18:0/18:2(9Z,12Z)) [Mitochondrial Inner Membrane]
5. Cytidine triphosphate + PA(18:0/18:2(9Z,12Z)) => CDP-DG(18:0/18:2(9Z,12Z)) + Pyrophosphate; catalysed by Phosphatidate cytidylyltransferase (CdsA-RA); EC 2.7.7.41
6. CDP-DG(18:0/18:2(9Z,12Z)) + Glycerol 3-phosphate => Cytidine monophosphate + PGP(18:0/18:2(9Z,12Z)); catalysed by CDP-diacylglycerol--glycerol-3-phosphate 3-phosphatidyltransferase (PL D); EC 2.7.8.5
7. Water + PGP(18:0/18:2(9Z,12Z)) => PG(18:0/18:2(9Z,12Z)) + Phosphate; catalysed by Phosphatidylglycerophosphatase and protein-tyrosine phosphatase 1 (PTPMT1)
8. PG(18:0/18:2(9Z,12Z)) + CDP-DG(18:3(9Z,12Z,15Z)/18:3(9Z,12Z,15Z)) => Cytidine monophosphate + CL(18:0/18:2(9Z,12Z)/18:3(9Z,12Z,15Z)/18:3(9Z,12Z,15Z)); catalysed by Probable cardiolipin synthase (CMP-forming) (CLS)

## Linked pathways
Glycolysis via Dihydroxyacetone phosphate

## Proteins
Phosphatidate cytidylyltransferase (CdsA-RA, B6IDT4); BcDNA.GH07066 (mino, Q9Y137); 1-acyl-sn-glycerol-3-phosphate acyltransferase (Agpat1, Q9VYJ4); Glycerol-3-phosphate dehydrogenase [NAD(+)], cytoplasmic (Gpdh, Q9VML0); CDP-diacylglycerol--glycerol-3-phosphate 3-phosphatidyltransferase (PL D, Q9VE36); Phosphatidylglycerophosphatase and protein-tyrosine phosphatase 1 (PTPMT1, Q9VCI6); Probable cardiolipin synthase (CMP-forming) (CLS, Q9VBN4)

## Metabolites
CDP-DG(18:0/18:2(9Z,12Z)); CDP-DG(18:3(9Z,12Z,15Z)/18:3(9Z,12Z,15Z)); CL(18:0/18:2(9Z,12Z)/18:3(9Z,12Z,15Z)/18:3(9Z,12Z,15Z)); Coenzyme A; Cytidine monophosphate; Cytidine triphosphate; Dihydroxyacetone phosphate; Glycerol 3-phosphate; Hydrogen Ion; LPA(18:0/0:0); Linoleoyl-CoA; NAD; NADH; PA(18:0/18:2(9Z,12Z)); PG(18:0/18:2(9Z,12Z)); PGP(18:0/18:2(9Z,12Z)); Phosphate; Pyrophosphate; Stearoyl-CoA; Water

## References
PMID 21676256, PMID 22409430, PMID 21985965, PMID 10731132, PMID 12537568, PMID 12537572